SRR9222088.asm1 (Gibbons-Lab/2021_microbiome_course_data): genome-scale metabolic model of an organism or community that the file does not name
File SRR9222088.asm1.xml.gz in the GitHub repository Gibbons-Lab/2021_microbiome_course_data.
Description: This model was built with CarveMe version 1.5.1

The model has 2378 reactions, 1508 metabolites and 633 genes. Metabolites by compartment: cytosol 964, periplasm 281, extracellular space 263.
The model file names no subsystems; reactions are grouped by the subsystem or pathway that their identifiers have in BiGG, VMH, KEGG or MetaCyc, so a group may be only a fragment of its pathway.

Subsystems (reactions, genes):
- Exchange and demand reactions: 256, 0
- Transport, Inner Membrane: 220, 90
- Transport: 146, 96
- Glycerophospholipid metabolism: 111, 11
- Cofactor and Prosthetic Group Biosynthesis: 105, 85
- Nucleotide Salvage Pathway: 88, 42
- Transport, Outer Membrane Porin: 86, 6
- Alternate Carbon Metabolism: 75, 31
- PHAs Metabolism: 72, 2
- Transport, Outer Membrane: 66, 11
- Fatty Acid Metabolism: 65, 8
- Inorganic Ion Transport and Metabolism: 56, 46
- Cell Envelope Biosynthesis: 48, 29
- Transport, extracellular: 45, 27
- Reactions with no subsystem: 43, 25
- Oxidative Phosphorylation: 39, 49
- Arginine and proline metabolism: 38, 31
- Amino Acid Metabolism: 32, 20
- Murein Recycling: 32, 27
- Purine and Pyrimidine Biosynthesis: 29, 30
- Membrane Lipid Metabolism: 25, 11
- Valine, leucine, and isoleucine metabolism: 24, 18
- Methionine Metabolism: 23, 13
- Glycolysis / Gluconeogenesis: 22, 22
- Transport, ABC system: 20, 10
- Amino acids and related molecules: 20, 15
- Tyrosine, Tryptophan, and Phenylalanine Metabolism: 20, 22
- Histidine metabolism: 19, 20
- Transport, solvent extrusion: 18, 10
- Cofactor and Prosthetic Group Metabolism: 17, 16
- Nitrogen metabolism: 16, 20
- Threonine and Lysine Metabolism: 16, 23
- Cysteine Metabolism: 14, 14
- Citric Acid Cycle: 14, 23
- Folate Metabolism: 14, 10
- Alternate Carbon and Nitrogen source, Dipeptide Metabolism: 13, 2
- Glycine and Serine Metabolism: 12, 10
- ATP-driven transport: 12, 14
- Murein Biosynthesis: 12, 7
- Nucleotide Metabolism: 11, 8
- Alanine and Aspartate Metabolism: 11, 19
- Iron uptake and metabolism: 11, 7
- Pyruvate metabolism: 10, 9
- Valine, leucine and isoleucine degradation: 10, 5
- Butanoate metabolism: 10, 9
- Pentose phosphate pathway: 10, 8
- Lysine metabolism: 9, 5
- Alternate Carbon and Nitrogen source, Amines and Polyamines Metabolism: 9, 2
- Xenobiotic tolerance: 9, 2
- Metabolite Repair: 8, 2
- Purine metabolism: 7, 5
- Folate biosynthesis: 7, 5
- Fatty acid activation: 7, 6
- Glutamate metabolism: 7, 13
- Lysine biosynthesis: 6, 6
- Secondary transporters: 6, 6
- Nucleotides: 6, 2
- Glycine, serine and threonine metabolism: 6, 5
- Terpenoid backbone biosynthesis: 6, 4
- Polyprenyl Metabolism: 6, 4
- Central Metabolism: 5, 6
- Nucleotides and nucleic acids: 5, 3
- Aromatic Compounds Degradation, B Ketoadipate pathway: 5, 2
- Fructose and mannose metabolism: 5, 5
- Vitamins and Cofactor Biosynthesis: 5, 2
- Sulfur metabolism: 5, 1
- Methylglyoxal Metabolism: 5, 5
- Oxidoreduction of electron transfer metabolites: 5, 5
- Energy Metabolism: 5, 11
- Glyoxylate and dicarboxylate metabolism: 5, 4
- Pyrimidine catabolism: 5, 4
- Anaplerotic Reactions: 5, 6
- Carbohydrate Metabolism: 4, 2
- Selenoamino acid metabolism: 4, 1
- Transport of unknown mechanism: 4, 0
- TCA cycle: 4, 8
- Phenylalanine, tyrosine and tryptophan biosynthesis: 4, 3
- Carbohydrates and related molecules: 4, 4
- Starch and sucrose metabolism: 4, 1
- Redox Metabolism: 4, 4
- One carbon pool by folate: 4, 3
- Sterol Biosynthesis: 4, 1
- Fatty acid synthesis: 4, 7
- Glyoxylate Metabolism: 4, 2
- Cell Wall/Membrane/Envelope Metabolism: 4, 4
- Amino acid metabolism: Valine, Leucine and Isoleucine biosynthesis: 3, 3
- Fatty Acid Degradation: 3, 6
- Riboflavin metabolism: 3, 4
- Purine metabolism (De novo): 3, 4
- Other Amino Acid Metabolism: 3, 5
- Nicotinate and nicotinamide metabolism: 3, 2
- Cell Envelope Biosynthesis, Cellulose Metabolism: 3, 3
- Pyrimidine metabolism: 3, 2
- Glutathione metabolism: 3, 2
- Inorganic polyphosphates metabolism: 3, 2
- Inositol phosphate metabolism: 3, 1
- NAD Metabolism: 3, 2
- Pantothenate and CoA biosynthesis: 2, 2
- Ubiquinone and other terpenoid-quinone biosynthesis: 2, 0
- Benzoate degradation: 2, 1
- Aromatic Compound degradation: 2, 1
- Membrane bioenergetics: 2, 6
- Cholesterol metabolism: 2, 3
- PEP-dependent transporter: 2, 1
- Lysine degradation: 2, 1
- Lipid Metabolism: 2, 2
- Respiratory chain: 2, 4
- Stickland Reaction: 2, 2
- Propanoate metabolism: 2, 0
- Channel-type facilitator: 2, 3
- Nitrite metabolism: 2, 2
- Biomass and maintenance functions: 2, 3
- Tryptophan metabolism: 2, 5
- Vitamin B6 metabolism: 2, 0
- Gluconeogenesis: 2, 2
- Thiamine metabolism: 2, 0
- Aminosugar metabolism: 2, 3
- Alternate Carbon: 1, 1
- Alanine, aspartate and glutamate metabolism: 1, 1
- Aminosugars metabolism: 1, 1
- Vitamins & Cofactor Biosynthesis: 1, 1
- IMP Biosynthesis: 1, 2
- Glycerolipid metabolism: 1, 4
- Ubiquinone Biosynthesis: 1, 1
- Cofactor and Prosthetic Group Biosynthesis, Pantothenate and CoA Biosynthesis: 1, 1
- Pentose and glucuronate interconversions: 1, 1
- Alternate Carbon and Nitrogen source, Nucleotide Metabolism: 1, 1
- Heavy Metal Tolerance: 1, 1
- Alternate Carbon and Nitrogen source, D Amino acids Metabolism: 1, 0
- UTP/CTP de novo Synthesis: 1, 1
- Methionine Salvage: 1, 0
- Methane metabolism: 1, 5
- Membrane Metabolism: 1, 0
- Hydrogen production: 1, 3
- Phenylacetyl-CoA pathway: 1, 1
- Teichoic acid biosynthesis: 1, 1
- Sulfite metabolism: 1, 0
- Lipids: 1, 6
- Fatty acid elongation: 1, 6
- Cofactor and Prosthetic Group Biosynthesis, Terpenoid backbone biosynthesis: 1, 1
- Other: 1, 0
- Phenylalanine metabolism: 1, 1
- CoA Biosynthesis: 1, 1
- Translation: 1, 1
- Energy Production and Conversion: 1, 0
- ROS Detoxification: 1, 1
- FUM transport: 1, 1
- Phosphate and sulfur: 1, 0
- Thiamin Biosynthesis: 1, 1
- Peptidoglycan Metabolism: 1, 1
- UREA CYCLE: 1, 1
- Coenzymes and prosthetic groups: 1, 0

Biomass reaction Biomass reaction: 0.000223 10-Formyltetrahydrofolate + 0.513689 L-Alanine + 0.000223 S-Adenosyl-L-methionine + 0.295792 L-Arginine + 0.241055 L-Asparagine + 0.241055 L-Aspartate + 54.1248 ATP + 0.005205 Calcium + 0.005205 Chloride + 0.000576 Coenzyme A + 0.0001 Co2+ + 0.133508 CTP + 0.000709 Copper + 0.09158 L-Cysteine + 0.026166 DATP + 0.027017 DCTP + 0.027017 DGTP + 0.026166 DTTP + 0.000223 Flavin adenine dinucleotide oxidized + 0.006715 Fe2+ + 0.007808 Iron (Fe3+) + 0.26316 L-Glutamine + 0.26316 L-Glutamate + 0.612638 Glycine + 0.215096 GTP + 48.6015 H2O + 0.094738 L-Histidine + 0.290529 L-Isoleucine + 0.195193 Potassium + 0.450531 L-Leucine + 0.343161 L-Lysine + 0.153686 L-Methionine + 0.008675 Magnesium + 0.000223 5,10-Methylenetetrahydrofolate + 0.000691 Manganese + 0.0001 Menaquinol 8 + 0.001831 Nicotinamide adenine dinucleotide + 0.000447 Nicotinamide adenine dinucleotide phosphate + 0.185265 L-Phenylalanine + 0.221055 L-Proline + 0.000223 Pyridoxal 5'-phosphate + 0.000223 Riboflavin C17H20N4O6 + 0.215792 L-Serine + 0.004338 Sulfate + 0.000223 5,6,7,8-Tetrahydrofolate + 0.000223 Thiamine diphosphate + 0.253687 L-Threonine + 0.056843 L-Tryptophan + 0.137896 L-Tyrosine + 0.1 Undecaprenyl-diphospho-N-acetylmuramoyl-(N-acetylglucosamine)-L-ala-D-glu-meso-2,6-diaminopimeloyl-D-ala-D-ala + 0.144104 UTP + 0.423162 L-Valine + 0.000341 Zinc => 53.95 ADP + 53.95 H+ + 53.9457 Phosphate + 0.773903 Diphosphate